Streptomycin biosynthesis in Ligilactobacillus salivarius
Subsystem of Lactobacillus salivarius strain JCM 1047 (Tjmoutinho/Lactobacillus), a genome-scale metabolic model of Ligilactobacillus salivarius. It holds 7 reactions and 8 genes.
The model file names no subsystems; reactions are grouped by the subsystem or pathway that their identifiers have in BiGG, VMH, KEGG or MetaCyc, so a group may be only a fragment of its pathway.

- Glucose-1-phosphate + TTP <=> PPi + dTDPglucose in the cytosol. dTTP:alpha-D-glucose-1-phosphate thymidylyltransferase (EC 2.7.7.24), encoded by 1624__SBML_DOT2SBML_DOT__peg_._1386.
- dTDPglucose => H2O + dTDP-4-oxo-6-deoxy-D-glucose in the cytosol. dTDPglucose 4,6-hydro-lyase (EC 4.2.1.46), encoded by 1624__SBML_DOT2SBML_DOT__peg_._1384.
- dTDP-4-oxo-6-deoxy-D-glucose <=> dTDP-4-oxo-L-rhamnose in the cytosol. dTDP-4-dehydro-6-deoxy-D-glucose 3,5-epimerase (EC 5.1.3.13), encoded by 1624__SBML_DOT2SBML_DOT__peg_._1385.
- NADP + dTDP-rhamnose <=> NADPH + H+ + dTDP-4-oxo-L-rhamnose in the cytosol. dTDP-6-deoxy-L-mannose:NADP+ 4-oxidoreductase (EC 1.1.1.133), encoded by 1624__SBML_DOT2SBML_DOT__peg_._1383 or 1624__SBML_DOT2SBML_DOT__peg_._1383.
- H2O + Inositol 3-phosphate => Phosphate + L-Inositol in the cytosol. 1D-myo-Inositol 3-phosphate phosphohydrolase (EC 3.1.3.25), encoded by 1624__SBML_DOT2SBML_DOT__peg_._439.
- ATP + Streptomycin <=> ADP + Streptomycin 6-phosphate in the cytosol. ATP:streptomycin 6-phosphotransferase (EC 2.7.1.72), encoded by 1624__SBML_DOT2SBML_DOT__peg_._1493 or 1624__SBML_DOT2SBML_DOT__peg_._284.
- ATP + D-Glucose <=> ADP + H+ + D-glucose-6-phosphate in the cytosol. ATP:D-glucose 6-phosphotransferase (EC 2.7.1.1, 2.7.1.2), encoded by 1624__SBML_DOT2SBML_DOT__peg_._318.

Genes: 1624__SBML_DOT2SBML_DOT__peg_._1385, 1624__SBML_DOT2SBML_DOT__peg_._1384, 1624__SBML_DOT2SBML_DOT__peg_._1386, 1624__SBML_DOT2SBML_DOT__peg_._439, 1624__SBML_DOT2SBML_DOT__peg_._1493, 1624__SBML_DOT2SBML_DOT__peg_._284, 1624__SBML_DOT2SBML_DOT__peg_._318, 1624__SBML_DOT2SBML_DOT__peg_._1383